Model Exported from COBRA Toolbox (emilpaulitz/PCM): MetaCyc:GDP-alpha-D-glucose biosynthesis
Organism: an organism or community that the file does not name
4 reactions and 1 gene.

1. Phosphoglucomutase (PGM_h), EC 5.4.2.2
   beta-D-glucose 6-phosphate + 0.0395889 prot_G01456 -> Glucose 1-phosphate  (chloroplast)
   Genes: ATTanz_1_5G51580

2. Phosphoglucomutase (reversible) (PGM_h_REV), EC 5.4.2.2
   Glucose 1-phosphate + 0.116714 prot_G01456 -> beta-D-glucose 6-phosphate  (chloroplast)
   Genes: ATTanz_1_5G51580

3. alpha-D-glucose 1,6-phosphomutase (R08639), EC 5.4.2.2
   2 H+, proton + Glucose 1-phosphate + 0.116714 prot_G01456 -> D-Glucose 6-phosphate  (chloroplast)
   Genes: ATTanz_1_5G51580

4. alpha-D-glucose 1,6-phosphomutase (reversible) (R08639_REV), EC 5.4.2.2
   D-Glucose 6-phosphate + 0.0395889 prot_G01456 -> 2 H+, proton + Glucose 1-phosphate  (chloroplast)
   Genes: ATTanz_1_5G51580